Citrate cycle (TCA cycle) in Granulicella tundricola MP5ACTX9
Subsystem of Path2Models BMID000000141380, a genome-scale metabolic model of Granulicella tundricola MP5ACTX9. It holds 25 reactions and 22 genes.
The model assigns no subsystems; reactions are grouped by the KEGG pathway of their KEGG reaction, so a group may be only a fragment of its pathway. Arrows are two-way because the pipeline did not curate directions.

- H2O + cis-aconitate(3-) ⇌ isocitrate(3-) in the intracellular. isocitrate hydro-lyase (cis-aconitate-forming) (EC 4.2.1.3), encoded by AciX9_3460. KEGG R01900.
- NAD(+) + isocitrate(3-) ⇌ NADH(2-) + CO(2) + 2-oxoglutarate in the intracellular. Isocitrate:NAD+ oxidoreductase (decarboxylating) (EC 1.1.1.286, 1.1.1.41), encoded by AciX9_2985. KEGG R00709.
- 2 H(+) + 2-oxoglutarate + Thiamine diphosphate ⇌ CO(2) + 3-Carboxy-1-hydroxypropyl-ThPP in the intracellular. R00621 (EC 1.2.4.2), encoded by AciX9_2785 or AciX9_0020 or AciX9_0024. KEGG R00621.
- [Dihydrolipoyllysine-residue succinyltransferase] S-succinyldihydrolipoyllysine + Thiamine diphosphate ⇌ 3-Carboxy-1-hydroxypropyl-ThPP + Enzyme N6-(lipoyl)lysine in the intracellular. R03316 (EC 1.2.4.2), encoded by AciX9_2785 or AciX9_0020 or AciX9_0024. KEGG R03316.
- H(+) + [Dihydrolipoyllysine-residue acetyltransferase] S-acetyldihydrolipoyllysine + Thiamine diphosphate ⇌ 2-Hydroxyethyl-ThPP + Enzyme N6-(lipoyl)lysine in the intracellular. R03270 (EC 1.2.4.1), encoded by AciX9_1349 or AciX9_0020. KEGG R03270.
- H(+) + H(+) + pyruvate + Thiamine diphosphate ⇌ CO(2) + 2-Hydroxyethyl-ThPP in the intracellular. pyruvate:thiamin diphosphate acetaldehydetransferase (decarboxylating) (EC 1.2.4.1, 2.2.1.6, 4.1.1.1), encoded by AciX9_1349 or AciX9_0191 or AciX9_2763 or AciX9_2766 or AciX9_0020. KEGG R00014.
- H(+) + oxaloacetate + GTP ⇌ CO(2) + GDP(2-) + phosphoenolpyruvate in the intracellular. GTP:oxaloacetate carboxy-lyase (adding GTP;phosphoenolpyruvate-forming) (EC 4.1.1.32), encoded by AciX9_2691 or AciX9_0396. KEGG R00431.
- H(+) + CO(2) + phosphoenolpyruvate + IDP ⇌ ITP(3-) + oxaloacetate in the intracellular. ITP:oxaloacetate carboxy-lyase (adding ITP; phosphoenolpyruvate-forming) (EC 4.1.1.32, 4.1.1.49), encoded by AciX9_2691 or AciX9_0396. KEGG R00726.
- H(+) + phosphate + IDP + succinyl-CoA(5-) ⇌ CoA + succinate(2-) + ITP(3-) in the intracellular. Succinate:CoA ligase (IDP-forming) (EC 6.2.1.4), encoded by AciX9_3227 or AciX9_3229. KEGG R00727.
- ADP + phosphate + succinyl-CoA(5-) ⇌ CoA + succinate(2-) + ATP in the intracellular. Succinate:CoA ligase (ADP-forming) (EC 6.2.1.4, 6.2.1.5), encoded by AciX9_3227 or AciX9_3229. KEGG R00405.
- H(+) + CoA + succinate(2-) + GTP ⇌ GDP(2-) + phosphate + succinyl-CoA(5-) in the intracellular. Succinate:CoA ligase (GDP-forming) (EC 6.2.1.4), encoded by AciX9_3227 or AciX9_3229. KEGG R00432.
- dihydrolipoylprotein + succinyl-CoA(5-) ⇌ CoA + [Dihydrolipoyllysine-residue succinyltransferase] S-succinyldihydrolipoyllysine in the intracellular. succinyl-CoA:enzyme N6-(dihydrolipoyl)lysine S-succinyltransferase (EC 2.3.1.61), encoded by AciX9_0024 or AciX9_0020 or AciX9_2785. KEGG R02570.
- 2 H(+) + CO(2) + 2 reduced ferredoxin + succinyl-CoA(5-) ⇌ CoA + 2 oxidized ferredoxin + 2-oxoglutarate in the intracellular. 2-oxoglutarate:ferredoxin oxidoreductase (decarboxylating) (EC 1.2.7.3), encoded by AciX9_0020 or AciX9_0024 or AciX9_2785. KEGG R01197.
- H(+) + oxalatosuccinate(3-) ⇌ CO(2) + 2-oxoglutarate in the intracellular. oxalosuccinate carboxy-lyase (2-oxoglutarate-forming) (EC 1.1.1.41, 1.1.1.42, 4.1.1.-), encoded by AciX9_2985. KEGG R00268.
- H(+) + CO(2) + reduced ferredoxin + acetyl-CoA(4-) ⇌ CoA + oxidized ferredoxin + pyruvate in the intracellular. pyruvate:ferredoxin 2-oxidoreductase (CoA-acetylating) (EC 1.2.7.-, 1.2.7.1), encoded by AciX9_0020 or AciX9_1349. KEGG R01196.
- CO(2) + ADP + phosphoenolpyruvate ⇌ ATP + oxaloacetate in the intracellular. ATP:oxaloacetate carboxy-lyase (transphosphorylating;phosphoenolpyruvate-forming) (EC 4.1.1.49), encoded by AciX9_0396 or AciX9_2691. KEGG R00341.
- H2O + acetyl-CoA(4-) + oxaloacetate ⇌ H(+) + CoA + citrate in the intracellular. acetyl-CoA:oxaloacetate C-acetyltransferase (thioester-hydrolysing) (EC 2.3.3.1, 2.3.3.3, 4.1.3.7), encoded by AciX9_1025. KEGG R00351.
- H2O + cis-aconitate(3-) ⇌ citrate in the intracellular. citrate hydro-lyase (cis-aconitate-forming) (EC 4.2.1.3, 4.2.1.4), encoded by AciX9_3460. KEGG R01325.
- CoA + citrate + ATP ⇌ acetyl-CoA(4-) + oxaloacetate + ADP + phosphate in the intracellular. acetyl-CoA:oxaloacetate C-acetyltransferase [(pro-S)-carboxymethyl-forming, ADP-phosphorylating] (EC 2.3.3.8, 4.1.3.6), encoded by AciX9_1025. KEGG R00352.
- dihydrolipoylprotein + acetyl-CoA(4-) ⇌ CoA + [Dihydrolipoyllysine-residue acetyltransferase] S-acetyldihydrolipoyllysine in the intracellular. acetyl-CoA:enzyme N6-(dihydrolipoyl)lysine S-acetyltransferase (EC 2.3.1.12), encoded by AciX9_0020 or AciX9_1349. KEGG R02569.
- H(+) + NADH(2-) + oxaloacetate ⇌ NAD(+) + (S)-malate in the intracellular. (S)-malate:NAD+ oxidoreductase (EC 1.1.1.299, 1.1.1.37, 1.1.1.38), encoded by AciX9_1376 or AciX9_3119. KEGG R00342.
- H2O + fumarate(2-) ⇌ (S)-malate in the intracellular. (S)-malate hydro-lyase (fumarate-forming) (EC 4.2.1.2), encoded by AciX9_3031 or AciX9_3130. KEGG R01082.
- H(+) + NADH(2-) + Enzyme N6-(lipoyl)lysine ⇌ dihydrolipoylprotein + NAD(+) in the intracellular. enzyme N6-(dihydrolipoyl)lysine:NAD+ oxidoreductase (EC 1.8.1.4), encoded by AciX9_0020 or AciX9_0024 or AciX9_2785 or AciX9_1679 or AciX9_1349. KEGG R07618.
- succinate(2-) + Ubiquinone ⇌ Ubiquinol + fumarate(2-) in the intracellular. Succinate:ubiquinone oxidoreductase (EC 1.3.5.1), encoded by AciX9_1386 or AciX9_1388 or AciX9_1389. KEGG R02164.
- H(+) + oxalatosuccinate(3-) + NADPH ⇌ NADP(+) + isocitrate(3-) in the intracellular. Isocitrate:NADP+ oxidoreductase (EC 1.1.1.42), encoded by AciX9_2985. KEGG R01899.